Rubisco shunt in Bacteroides xylanisolvens
Subsystem of Generated by homology with MetaCyc database (JunGeng/Microbiota-D3), a genome-scale metabolic model of Bacteroides xylanisolvens. It holds 7 reactions and 7 genes.

- 2-phospho-D-glycerate ⇌ 3-phospho-D-glycerate in the system. 2,3-bisphosphoglycerate-independent phosphoglycerate mutase;2,3-bisphosphoglycerate-dependent phosphoglycerate mutase;cofactor-independent phosphoglycerate mutase (EC 5.4.2.12), encoded by WP_008024100.1 or WP_118407184.1.
- 2-phospho-D-glycerate ⇌ phosphoenolpyruvate + H2O in the system. enolase;phosphoglycerate enolase;phosphopyruvate hydratase (EC 4.2.1.11), encoded by WP_141409022.1.
- ADP + phosphoenolpyruvate + H+ → ATP + pyruvate in the system. pyruvate kinase (EC 2.7.1.40), encoded by WP_004317152.1.
- D-erythrose 4-phosphate + D-xylulose 5-phosphate ⇌ beta-D-fructofuranose 6-phosphate + D-glyceraldehyde 3-phosphate in the system. transketolase;D-fructose 6-phosphate:D-glyceraldehyde-3-phosphate glycolaldehydetransferase (EC 2.2.1.1), encoded by INE92_RS03805 [WP_008774882.1].
- Sedoheptulose7-phosphate + D-glyceraldehyde 3-phosphate ⇌ ribose-5-phosphate + D-xylulose 5-phosphate in the system. transketolase;sedoheptulose-7-phosphate:D-glyceraldehyde-3-phosphate glycoaldehyde transferase (EC 2.2.1.1), encoded by INE92_RS03805 [WP_008774882.1].
- ribose-5-phosphate ⇌ D-ribulose 5-phosphate in the system. ribose-5-phosphate isomerase;ribose-5-phosphate isomerase A;ribose 5-phosphate isomerase (EC 5.3.1.6), encoded by rpiB [WP_004297448.1].
- D-ribulose 5-phosphate ⇌ D-xylulose 5-phosphate in the system. ribulose-phosphate 3-epimerase;ribulose phosphate 3-epimerase;pentose-5-phosphate 3-epimerase (EC 5.1.3.1), encoded by WP_120067223.1.

Genes: WP_008024100.1, WP_118407184.1, INE92_RS03805, WP_141409022.1, WP_120067223.1, rpiB, WP_004317152.1